One subsystem of ecHuman-GEM-basic (HanhanXioyoge/ECOMAP), a genome-scale metabolic model of Homo sapiens: 5700 reactions and 648 genes (part 22 of 25).
The model file names no subsystems; reactions are grouped by the subsystem or pathway that their identifiers have in BiGG, VMH, KEGG or MetaCyc, so a group may be only a fragment of its pathway.

4995. Transport of AlaAsnLeu, Extracellular (reversible)
   H+ [cytosol] + Alanyl-Asparaginyl-Leucine [cytosol] -> H+ [extracellular] + Alanyl-Asparaginyl-Leucine [extracellular]
   Genes: SLC15A1 or SLC15A2

4996. Transport of AlaGlyLys, Extracellular
   H+ [extracellular] + Alanyl-Glycyl-Lysine [extracellular] -> H+ [cytosol] + Alanyl-Glycyl-Lysine [cytosol]
   Genes: SLC15A1 or SLC15A2

4997. Transport of AlaGlyLys, Extracellular (reversible)
   H+ [cytosol] + Alanyl-Glycyl-Lysine [cytosol] -> H+ [extracellular] + Alanyl-Glycyl-Lysine [extracellular]
   Genes: SLC15A1 or SLC15A2

4998. Transport of AlaHisAla, Extracellular
   H+ [extracellular] + Alanyl-Histidyl-Alanine [extracellular] -> H+ [cytosol] + Alanyl-Histidyl-Alanine [cytosol]
   Genes: SLC15A1 or SLC15A2

4999. Transport of AlaHisAla, Extracellular (reversible)
   H+ [cytosol] + Alanyl-Histidyl-Alanine [cytosol] -> H+ [extracellular] + Alanyl-Histidyl-Alanine [extracellular]
   Genes: SLC15A1 or SLC15A2

5000. Transport of AlaLysThr, Extracellular
   H+ [extracellular] + Alanyl-Lysine-Threonine [extracellular] -> H+ [cytosol] + Alanyl-Lysine-Threonine [cytosol]
   Genes: SLC15A1 or SLC15A2

5001. Transport of AlaLysThr, Extracellular (reversible)
   H+ [cytosol] + Alanyl-Lysine-Threonine [cytosol] -> H+ [extracellular] + Alanyl-Lysine-Threonine [extracellular]
   Genes: SLC15A1 or SLC15A2

5002. Transport of ArgAlaAla, Extracellular
   H+ [extracellular] + Arginyl-Alanyl-Alanine [extracellular] -> H+ [cytosol] + Arginyl-Alanyl-Alanine [cytosol]
   Genes: SLC15A1 or SLC15A2

5003. Transport of ArgAlaAla, Extracellular (reversible)
   H+ [cytosol] + Arginyl-Alanyl-Alanine [cytosol] -> H+ [extracellular] + Arginyl-Alanyl-Alanine [extracellular]
   Genes: SLC15A1 or SLC15A2

5004. Transport of ArgAlaPhe, Extracellular
   H+ [extracellular] + Arginyl-Alanine-Phenylalanine [extracellular] -> H+ [cytosol] + Arginyl-Alanine-Phenylalanine [cytosol]
   Genes: SLC15A1 or SLC15A2

5005. Transport of ArgAlaPhe, Extracellular (reversible)
   H+ [cytosol] + Arginyl-Alanine-Phenylalanine [cytosol] -> H+ [extracellular] + Arginyl-Alanine-Phenylalanine [extracellular]
   Genes: SLC15A1 or SLC15A2

5006. Transport of ArgAlaThr, Extracellular
   H+ [extracellular] + Arginyl-Alanyl-Threonine [extracellular] -> H+ [cytosol] + Arginyl-Alanyl-Threonine [cytosol]
   Genes: SLC15A1 or SLC15A2

5007. Transport of ArgAlaThr, Extracellular (reversible)
   H+ [cytosol] + Arginyl-Alanyl-Threonine [cytosol] -> H+ [extracellular] + Arginyl-Alanyl-Threonine [extracellular]
   Genes: SLC15A1 or SLC15A2

5008. Transport of ArgArg, Extracellular
   H+ [extracellular] + Arginyl-Arginine [extracellular] -> H+ [cytosol] + Arginyl-Arginine [cytosol]
   Genes: SLC15A1 or SLC15A2

5009. Transport of ArgArg, Extracellular (reversible)
   H+ [cytosol] + Arginyl-Arginine [cytosol] -> H+ [extracellular] + Arginyl-Arginine [extracellular]
   Genes: SLC15A1 or SLC15A2

5010. Transport of ArgArgLys, Extracellular
   H+ [extracellular] + Arginyl-Arginyl-Lysine [extracellular] -> H+ [cytosol] + Arginyl-Arginyl-Lysine [cytosol]
   Genes: SLC15A1 or SLC15A2

5011. Transport of ArgArgLys, Extracellular (reversible)
   H+ [cytosol] + Arginyl-Arginyl-Lysine [cytosol] -> H+ [extracellular] + Arginyl-Arginyl-Lysine [extracellular]
   Genes: SLC15A1 or SLC15A2

5012. Transport of ArgArgMet, Extracellular
   H+ [extracellular] + Arginyl-Arginyl-Metheonine [extracellular] -> H+ [cytosol] + Arginyl-Arginyl-Metheonine [cytosol]
   Genes: SLC15A1 or SLC15A2

5013. Transport of ArgArgMet, Extracellular (reversible)
   H+ [cytosol] + Arginyl-Arginyl-Metheonine [cytosol] -> H+ [extracellular] + Arginyl-Arginyl-Metheonine [extracellular]
   Genes: SLC15A1 or SLC15A2

5014. Transport of ArgCysGly, Extracellular
   H+ [extracellular] + Arginyl-Cystinyl-Glycine [extracellular] -> H+ [cytosol] + Arginyl-Cystinyl-Glycine [cytosol]
   Genes: SLC15A1 or SLC15A2

5015. Transport of ArgCysGly, Extracellular (reversible)
   H+ [cytosol] + Arginyl-Cystinyl-Glycine [cytosol] -> H+ [extracellular] + Arginyl-Cystinyl-Glycine [extracellular]
   Genes: SLC15A1 or SLC15A2

5016. Transport of ArgCysSer, Extracellular
   H+ [extracellular] + Arginyl-Cystinyl-Serine [extracellular] -> H+ [cytosol] + Arginyl-Cystinyl-Serine [cytosol]
   Genes: SLC15A1 or SLC15A2

5017. Transport of ArgCysSer, Extracellular (reversible)
   H+ [cytosol] + Arginyl-Cystinyl-Serine [cytosol] -> H+ [extracellular] + Arginyl-Cystinyl-Serine [extracellular]
   Genes: SLC15A1 or SLC15A2

5018. Transport of ArgGluGlu, Extracellular
   H+ [extracellular] + Arginyl-Glutamyl-Glutamate [extracellular] -> H+ [cytosol] + Arginyl-Glutamyl-Glutamate [cytosol]
   Genes: SLC15A1 or SLC15A2

5019. Transport of ArgGluGlu, Extracellular (reversible)
   H+ [cytosol] + Arginyl-Glutamyl-Glutamate [cytosol] -> H+ [extracellular] + Arginyl-Glutamyl-Glutamate [extracellular]
   Genes: SLC15A1 or SLC15A2

5020. Transport of ArgGluPro, Extracellular
   H+ [extracellular] + Arginyl-Glutamyl-Proline [extracellular] -> H+ [cytosol] + Arginyl-Glutamyl-Proline [cytosol]
   Genes: SLC15A1 or SLC15A2

5021. Transport of ArgGluPro, Extracellular (reversible)
   H+ [cytosol] + Arginyl-Glutamyl-Proline [cytosol] -> H+ [extracellular] + Arginyl-Glutamyl-Proline [extracellular]
   Genes: SLC15A1 or SLC15A2

5022. Transport of ArgGlyGly, Extracellular
   H+ [extracellular] + Arginyl-Glycyl-Glycine [extracellular] -> H+ [cytosol] + Arginyl-Glycyl-Glycine [cytosol]
   Genes: SLC15A1 or SLC15A2

5023. Transport of ArgGlyGly, Extracellular (reversible)
   H+ [cytosol] + Arginyl-Glycyl-Glycine [cytosol] -> H+ [extracellular] + Arginyl-Glycyl-Glycine [extracellular]
   Genes: SLC15A1 or SLC15A2

5024. Transport of ArgHisThr, Extracellular
   H+ [extracellular] + Arginyl-Histidyl-Threonine [extracellular] -> H+ [cytosol] + Arginyl-Histidyl-Threonine [cytosol]
   Genes: SLC15A1 or SLC15A2

5025. Transport of ArgHisThr, Extracellular (reversible)
   H+ [cytosol] + Arginyl-Histidyl-Threonine [cytosol] -> H+ [extracellular] + Arginyl-Histidyl-Threonine [extracellular]
   Genes: SLC15A1 or SLC15A2

5026. Transport of ArgLeuPhe, Extracellular
   H+ [extracellular] + Arginyl-Leucyl-Phenylalanine [extracellular] -> H+ [cytosol] + Arginyl-Leucyl-Phenylalanine [cytosol]
   Genes: SLC15A1 or SLC15A2

5027. Transport of ArgLeuPhe, Extracellular (reversible)
   H+ [cytosol] + Arginyl-Leucyl-Phenylalanine [cytosol] -> H+ [extracellular] + Arginyl-Leucyl-Phenylalanine [extracellular]
   Genes: SLC15A1 or SLC15A2

5028. Transport of ArgLysAsp, Extracellular
   H+ [extracellular] + Arginyl-Lysyl-Aspartate [extracellular] -> H+ [cytosol] + Arginyl-Lysyl-Aspartate [cytosol]
   Genes: SLC15A1 or SLC15A2

5029. Transport of ArgLysAsp, Extracellular (reversible)
   H+ [cytosol] + Arginyl-Lysyl-Aspartate [cytosol] -> H+ [extracellular] + Arginyl-Lysyl-Aspartate [extracellular]
   Genes: SLC15A1 or SLC15A2

5030. Transport of ArgPheArg, Extracellular
   H+ [extracellular] + Arginyl-Phenylalanine-Arginine [extracellular] -> H+ [cytosol] + Arginyl-Phenylalanine-Arginine [cytosol]
   Genes: SLC15A1 or SLC15A2

5031. Transport of ArgPheArg, Extracellular (reversible)
   H+ [cytosol] + Arginyl-Phenylalanine-Arginine [cytosol] -> H+ [extracellular] + Arginyl-Phenylalanine-Arginine [extracellular]
   Genes: SLC15A1 or SLC15A2

5032. Transport of ArgProMet, Extracellular
   H+ [extracellular] + Arginyl-Prolyl-Methionine [extracellular] -> H+ [cytosol] + Arginyl-Prolyl-Methionine [cytosol]
   Genes: SLC15A1 or SLC15A2

5033. Transport of ArgProMet, Extracellular (reversible)
   H+ [cytosol] + Arginyl-Prolyl-Methionine [cytosol] -> H+ [extracellular] + Arginyl-Prolyl-Methionine [extracellular]
   Genes: SLC15A1 or SLC15A2

5034. Transport of ArgProThr, Extracellular
   H+ [extracellular] + Arginyl-Prolyl-Threonine [extracellular] -> H+ [cytosol] + Arginyl-Prolyl-Threonine [cytosol]
   Genes: SLC15A1 or SLC15A2

5035. Transport of ArgProThr, Extracellular (reversible)
   H+ [cytosol] + Arginyl-Prolyl-Threonine [cytosol] -> H+ [extracellular] + Arginyl-Prolyl-Threonine [extracellular]
   Genes: SLC15A1 or SLC15A2

5036. Transport of ArgSerSer, Extracellular
   H+ [extracellular] + Arginyl-Seryl-Serine [extracellular] -> H+ [cytosol] + Arginyl-Seryl-Serine [cytosol]
   Genes: SLC15A1 or SLC15A2

5037. Transport of ArgSerSer, Extracellular (reversible)
   H+ [cytosol] + Arginyl-Seryl-Serine [cytosol] -> H+ [extracellular] + Arginyl-Seryl-Serine [extracellular]
   Genes: SLC15A1 or SLC15A2

5038. Transport of ArgTyrVal, Extracellular
   H+ [extracellular] + Arginyl-Tyrosyl-Valine [extracellular] -> H+ [cytosol] + Arginyl-Tyrosyl-Valine [cytosol]
   Genes: SLC15A1 or SLC15A2

5039. Transport of ArgTyrVal, Extracellular (reversible)
   H+ [cytosol] + Arginyl-Tyrosyl-Valine [cytosol] -> H+ [extracellular] + Arginyl-Tyrosyl-Valine [extracellular]
   Genes: SLC15A1 or SLC15A2

5040. Transport of ArgValCys, Extracellular
   H+ [extracellular] + Arginyl-Valyl-Cysteine [extracellular] -> H+ [cytosol] + Arginyl-Valyl-Cysteine [cytosol]
   Genes: SLC15A1 or SLC15A2

5041. Transport of ArgValCys, Extracellular (reversible)
   H+ [cytosol] + Arginyl-Valyl-Cysteine [cytosol] -> H+ [extracellular] + Arginyl-Valyl-Cysteine [extracellular]
   Genes: SLC15A1 or SLC15A2

5042. Transport of ArgValTrp, Extracellular
   H+ [extracellular] + Arginyl-Valyl-Tryptophan [extracellular] -> H+ [cytosol] + Arginyl-Valyl-Tryptophan [cytosol]
   Genes: SLC15A1 or SLC15A2

5043. Transport of ArgValTrp, Extracellular (reversible)
   H+ [cytosol] + Arginyl-Valyl-Tryptophan [cytosol] -> H+ [extracellular] + Arginyl-Valyl-Tryptophan [extracellular]
   Genes: SLC15A1 or SLC15A2

5044. Transport of AsnAsnArg, Extracellular
   H+ [extracellular] + Asparaginyl-Asparaginyl-Arginine [extracellular] -> H+ [cytosol] + Asparaginyl-Asparaginyl-Arginine [cytosol]
   Genes: SLC15A1 or SLC15A2

5045. Transport of AsnAsnArg, Extracellular (reversible)
   H+ [cytosol] + Asparaginyl-Asparaginyl-Arginine [cytosol] -> H+ [extracellular] + Asparaginyl-Asparaginyl-Arginine [extracellular]
   Genes: SLC15A1 or SLC15A2

5046. Transport of AsnCysCys, Extracellular
   H+ [extracellular] + Asparaginyl-Cysteinyl-Cysteine [extracellular] -> H+ [cytosol] + Asparaginyl-Cysteinyl-Cysteine [cytosol]
   Genes: SLC15A1 or SLC15A2

5047. Transport of AsnCysCys, Extracellular (reversible)
   H+ [cytosol] + Asparaginyl-Cysteinyl-Cysteine [cytosol] -> H+ [extracellular] + Asparaginyl-Cysteinyl-Cysteine [extracellular]
   Genes: SLC15A1 or SLC15A2

5048. Transport of AsnMetPro, Extracellular
   H+ [extracellular] + Asparaginyl-Methionyl-Proline [extracellular] -> H+ [cytosol] + Asparaginyl-Methionyl-Proline [cytosol]
   Genes: SLC15A1 or SLC15A2

5049. Transport of AsnMetPro, Extracellular (reversible)
   H+ [cytosol] + Asparaginyl-Methionyl-Proline [cytosol] -> H+ [extracellular] + Asparaginyl-Methionyl-Proline [extracellular]
   Genes: SLC15A1 or SLC15A2

5050. Transport of AsnPheAsp, Extracellular
   H+ [extracellular] + Asparaginyl-Phenylalanyl-Aspartate [extracellular] -> H+ [cytosol] + Asparaginyl-Phenylalanyl-Aspartate [cytosol]
   Genes: SLC15A1 or SLC15A2

5051. Transport of AsnPheAsp, Extracellular (reversible)
   H+ [cytosol] + Asparaginyl-Phenylalanyl-Aspartate [cytosol] -> H+ [extracellular] + Asparaginyl-Phenylalanyl-Aspartate [extracellular]
   Genes: SLC15A1 or SLC15A2

5052. Transport of AsnPheCys, Extracellular
   H+ [extracellular] + Asparaginyl-Phenylalanyl-Cysteine [extracellular] -> H+ [cytosol] + Asparaginyl-Phenylalanyl-Cysteine [cytosol]
   Genes: SLC15A1 or SLC15A2

5053. Transport of AsnPheCys, Extracellular (reversible)
   H+ [cytosol] + Asparaginyl-Phenylalanyl-Cysteine [cytosol] -> H+ [extracellular] + Asparaginyl-Phenylalanyl-Cysteine [extracellular]
   Genes: SLC15A1 or SLC15A2

5054. Transport of AsnTyrGly, Extracellular
   H+ [extracellular] + Asparaginyl-Tyrosyl-Glycine [extracellular] -> H+ [cytosol] + Asparaginyl-Tyrosyl-Glycine [cytosol]
   Genes: SLC15A1 or SLC15A2

5055. Transport of AsnTyrGly, Extracellular (reversible)
   H+ [cytosol] + Asparaginyl-Tyrosyl-Glycine [cytosol] -> H+ [extracellular] + Asparaginyl-Tyrosyl-Glycine [extracellular]
   Genes: SLC15A1 or SLC15A2

5056. Transport of AsnTyrPhe, Extracellular
   H+ [extracellular] + Asparaginyl-Tyrosyl-Phenylalanine [extracellular] -> H+ [cytosol] + Asparaginyl-Tyrosyl-Phenylalanine [cytosol]
   Genes: SLC15A1 or SLC15A2

5057. Transport of AsnTyrPhe, Extracellular (reversible)
   H+ [cytosol] + Asparaginyl-Tyrosyl-Phenylalanine [cytosol] -> H+ [extracellular] + Asparaginyl-Tyrosyl-Phenylalanine [extracellular]
   Genes: SLC15A1 or SLC15A2

5058. Transport of AsnTyrThr, Extracellular
   H+ [extracellular] + Asparaginyl-Tyrosyl-Threonine [extracellular] -> H+ [cytosol] + Asparaginyl-Tyrosyl-Threonine [cytosol]
   Genes: SLC15A1 or SLC15A2

5059. Transport of AsnTyrThr, Extracellular (reversible)
   H+ [cytosol] + Asparaginyl-Tyrosyl-Threonine [cytosol] -> H+ [extracellular] + Asparaginyl-Tyrosyl-Threonine [extracellular]
   Genes: SLC15A1 or SLC15A2

5060. Transport of AspAlaArg, Extracellular
   H+ [extracellular] + Asparaginyl-Alanyl-Arginine [extracellular] -> H+ [cytosol] + Asparaginyl-Alanyl-Arginine [cytosol]
   Genes: SLC15A1 or SLC15A2

5061. Transport of AspAlaArg, Extracellular (reversible)
   H+ [cytosol] + Asparaginyl-Alanyl-Arginine [cytosol] -> H+ [extracellular] + Asparaginyl-Alanyl-Arginine [extracellular]
   Genes: SLC15A1 or SLC15A2

5062. Transport of AspAsnGlu, Extracellular
   H+ [extracellular] + Aspartyl-Asparaginyl-Glutamate [extracellular] -> H+ [cytosol] + Aspartyl-Asparaginyl-Glutamate [cytosol]
   Genes: SLC15A1 or SLC15A2

5063. Transport of AspAsnGlu, Extracellular (reversible)
   H+ [cytosol] + Aspartyl-Asparaginyl-Glutamate [cytosol] -> H+ [extracellular] + Aspartyl-Asparaginyl-Glutamate [extracellular]
   Genes: SLC15A1 or SLC15A2

5064. Transport of AspGlu, Extracellular
   H+ [extracellular] + Aspartyl-Glutamate [extracellular] -> H+ [cytosol] + Aspartyl-Glutamate [cytosol]
   Genes: SLC15A1 or SLC15A2

5065. Transport of AspGlu, Extracellular (reversible)
   H+ [cytosol] + Aspartyl-Glutamate [cytosol] -> H+ [extracellular] + Aspartyl-Glutamate [extracellular]
   Genes: SLC15A1 or SLC15A2

5066. Transport of AspGluPro, Extracellular
   H+ [extracellular] + Aspartyl-Glutamyl-Proline [extracellular] -> H+ [cytosol] + Aspartyl-Glutamyl-Proline [cytosol]
   Genes: SLC15A1 or SLC15A2

5067. Transport of AspGluPro, Extracellular (reversible)
   H+ [cytosol] + Aspartyl-Glutamyl-Proline [cytosol] -> H+ [extracellular] + Aspartyl-Glutamyl-Proline [extracellular]
   Genes: SLC15A1 or SLC15A2

5068. Transport of AspGluTrp, Extracellular
   H+ [extracellular] + Aspartyl-Glutamyl-Tryptophan [extracellular] -> H+ [cytosol] + Aspartyl-Glutamyl-Tryptophan [cytosol]
   Genes: SLC15A1 or SLC15A2

5069. Transport of AspGluTrp, Extracellular (reversible)
   H+ [cytosol] + Aspartyl-Glutamyl-Tryptophan [cytosol] -> H+ [extracellular] + Aspartyl-Glutamyl-Tryptophan [extracellular]
   Genes: SLC15A1 or SLC15A2

5070. Transport of AspHisCys, Extracellular
   H+ [extracellular] + Aspartyl-Histidyl-Cysteine [extracellular] -> H+ [cytosol] + Aspartyl-Histidyl-Cysteine [cytosol]
   Genes: SLC15A1 or SLC15A2

5071. Transport of AspHisCys, Extracellular (reversible)
   H+ [cytosol] + Aspartyl-Histidyl-Cysteine [cytosol] -> H+ [extracellular] + Aspartyl-Histidyl-Cysteine [extracellular]
   Genes: SLC15A1 or SLC15A2

5072. Transport of AspHisPro, Extracellular
   H+ [extracellular] + Aspartyl-Histidyl-Proline [extracellular] -> H+ [cytosol] + Aspartyl-Histidyl-Proline [cytosol]
   Genes: SLC15A1 or SLC15A2

5073. Transport of AspHisPro, Extracellular (reversible)
   H+ [cytosol] + Aspartyl-Histidyl-Proline [cytosol] -> H+ [extracellular] + Aspartyl-Histidyl-Proline [extracellular]
   Genes: SLC15A1 or SLC15A2

5074. Transport of AspLysGlu, Extracellular
   H+ [extracellular] + Aspartyl-Lysyl-Glutamate [extracellular] -> H+ [cytosol] + Aspartyl-Lysyl-Glutamate [cytosol]
   Genes: SLC15A1 or SLC15A2

5075. Transport of AspLysGlu, Extracellular (reversible)
   H+ [cytosol] + Aspartyl-Lysyl-Glutamate [cytosol] -> H+ [extracellular] + Aspartyl-Lysyl-Glutamate [extracellular]
   Genes: SLC15A1 or SLC15A2

5076. Transport of AspLysHis, Extracellular
   H+ [extracellular] + Aspartyl-Lysyl-Histidine [extracellular] -> H+ [cytosol] + Aspartyl-Lysyl-Histidine [cytosol]
   Genes: SLC15A1 or SLC15A2

5077. Transport of AspLysHis, Extracellular (reversible)
   H+ [cytosol] + Aspartyl-Lysyl-Histidine [cytosol] -> H+ [extracellular] + Aspartyl-Lysyl-Histidine [extracellular]
   Genes: SLC15A1 or SLC15A2

5078. Transport of AspMetAsp, Extracellular
   H+ [extracellular] + Aspartyl-Methionyl-Aspartate [extracellular] -> H+ [cytosol] + Aspartyl-Methionyl-Aspartate [cytosol]
   Genes: SLC15A1 or SLC15A2

5079. Transport of AspMetAsp, Extracellular (reversible)
   H+ [cytosol] + Aspartyl-Methionyl-Aspartate [cytosol] -> H+ [extracellular] + Aspartyl-Methionyl-Aspartate [extracellular]
   Genes: SLC15A1 or SLC15A2

5080. Transport of AspProLys, Extracellular
   H+ [extracellular] + Aspartyl-Prolyl-Lysine [extracellular] -> H+ [cytosol] + Aspartyl-Prolyl-Lysine [cytosol]
   Genes: SLC15A1 or SLC15A2

5081. Transport of AspProLys, Extracellular (reversible)
   H+ [cytosol] + Aspartyl-Prolyl-Lysine [cytosol] -> H+ [extracellular] + Aspartyl-Prolyl-Lysine [extracellular]
   Genes: SLC15A1 or SLC15A2

5082. Transport of AspValAsn, Extracellular
   H+ [extracellular] + Aspartyl-Valyl-Asparagine [extracellular] -> H+ [cytosol] + Aspartyl-Valyl-Asparagine [cytosol]
   Genes: SLC15A1 or SLC15A2

5083. Transport of AspValAsn, Extracellular (reversible)
   H+ [cytosol] + Aspartyl-Valyl-Asparagine [cytosol] -> H+ [extracellular] + Aspartyl-Valyl-Asparagine [extracellular]
   Genes: SLC15A1 or SLC15A2

5084. Transport of CysAsnMet, Extracellular
   H+ [extracellular] + Cystyl-Asparaginyl-Methionine [extracellular] -> H+ [cytosol] + Cystyl-Asparaginyl-Methionine [cytosol]
   Genes: SLC15A1 or SLC15A2

5085. Transport of CysAsnMet, Extracellular (reversible)
   H+ [cytosol] + Cystyl-Asparaginyl-Methionine [cytosol] -> H+ [extracellular] + Cystyl-Asparaginyl-Methionine [extracellular]
   Genes: SLC15A1 or SLC15A2

5086. Transport of CysAspPhe, Extracellular
   H+ [extracellular] + Cystyl-Aspartyl-Phenylalanine [extracellular] -> H+ [cytosol] + Cystyl-Aspartyl-Phenylalanine [cytosol]
   Genes: SLC15A1 or SLC15A2

5087. Transport of CysAspPhe, Extracellular (reversible)
   H+ [cytosol] + Cystyl-Aspartyl-Phenylalanine [cytosol] -> H+ [extracellular] + Cystyl-Aspartyl-Phenylalanine [extracellular]
   Genes: SLC15A1 or SLC15A2

5088. Transport of CysCys, Extracellular
   H+ [extracellular] + Cystyl-Cysteine [extracellular] -> H+ [cytosol] + Cystyl-Cysteine [cytosol]
   Genes: SLC15A1 or SLC15A2

5089. Transport of CysCys, Extracellular (reversible)
   H+ [cytosol] + Cystyl-Cysteine [cytosol] -> H+ [extracellular] + Cystyl-Cysteine [extracellular]
   Genes: SLC15A1 or SLC15A2

5090. Transport of CysGlnMet, Extracellular
   H+ [extracellular] + Cystyl-Glutaminyl-Methionine [extracellular] -> H+ [cytosol] + Cystyl-Glutaminyl-Methionine [cytosol]
   Genes: SLC15A1 or SLC15A2

5091. Transport of CysGlnMet, Extracellular (reversible)
   H+ [cytosol] + Cystyl-Glutaminyl-Methionine [cytosol] -> H+ [extracellular] + Cystyl-Glutaminyl-Methionine [extracellular]
   Genes: SLC15A1 or SLC15A2

5092. Transport of CysGluHis, Extracellular
   H+ [extracellular] + Cystyl-Glutamyl-Histidine [extracellular] -> H+ [cytosol] + Cystyl-Glutamyl-Histidine [cytosol]
   Genes: SLC15A1 or SLC15A2

5093. Transport of CysGluHis, Extracellular (reversible)
   H+ [cytosol] + Cystyl-Glutamyl-Histidine [cytosol] -> H+ [extracellular] + Cystyl-Glutamyl-Histidine [extracellular]
   Genes: SLC15A1 or SLC15A2

5094. Transport of CysGluTrp, Extracellular
   H+ [extracellular] + Cystyl-Glutamyl-Tryptophan [extracellular] -> H+ [cytosol] + Cystyl-Glutamyl-Tryptophan [cytosol]
   Genes: SLC15A1 or SLC15A2

5095. Transport of CysGluTrp, Extracellular (reversible)
   H+ [cytosol] + Cystyl-Glutamyl-Tryptophan [cytosol] -> H+ [extracellular] + Cystyl-Glutamyl-Tryptophan [extracellular]
   Genes: SLC15A1 or SLC15A2

5096. Transport of CysLeuThr, Extracellular
   H+ [extracellular] + Cystyl-Leucyl-Threonine [extracellular] -> H+ [cytosol] + Cystyl-Leucyl-Threonine [cytosol]
   Genes: SLC15A1 or SLC15A2

5097. Transport of CysLeuThr, Extracellular (reversible)
   H+ [cytosol] + Cystyl-Leucyl-Threonine [cytosol] -> H+ [extracellular] + Cystyl-Leucyl-Threonine [extracellular]
   Genes: SLC15A1 or SLC15A2

5098. Transport of CysSerMet, Extracellular
   H+ [extracellular] + Cystyl-Seryl-Methionine [extracellular] -> H+ [cytosol] + Cystyl-Seryl-Methionine [cytosol]
   Genes: SLC15A1 or SLC15A2

5099. Transport of CysSerMet, Extracellular (reversible)
   H+ [cytosol] + Cystyl-Seryl-Methionine [cytosol] -> H+ [extracellular] + Cystyl-Seryl-Methionine [extracellular]
   Genes: SLC15A1 or SLC15A2

5100. Transport of CysTyrAsn, Extracellular
   H+ [extracellular] + Cystyl-Tyrosyl-Asparagine [extracellular] -> H+ [cytosol] + Cystyl-Tyrosyl-Asparagine [cytosol]
   Genes: SLC15A1 or SLC15A2

5101. Transport of CysTyrAsn, Extracellular (reversible)
   H+ [cytosol] + Cystyl-Tyrosyl-Asparagine [cytosol] -> H+ [extracellular] + Cystyl-Tyrosyl-Asparagine [extracellular]
   Genes: SLC15A1 or SLC15A2

5102. Transport of GlnAsnGln, Extracellular
   H+ [extracellular] + Glutaminyl-Asparaginyl-Glutamine [extracellular] -> H+ [cytosol] + Glutaminyl-Asparaginyl-Glutamine [cytosol]
   Genes: SLC15A1 or SLC15A2

5103. Transport of GlnAsnGln, Extracellular (reversible)
   H+ [cytosol] + Glutaminyl-Asparaginyl-Glutamine [cytosol] -> H+ [extracellular] + Glutaminyl-Asparaginyl-Glutamine [extracellular]
   Genes: SLC15A1 or SLC15A2

5104. Transport of GlnHisHis, Extracellular
   H+ [extracellular] + Glutaminyl-Histidyl-Histidine [extracellular] -> H+ [cytosol] + Glutaminyl-Histidyl-Histidine [cytosol]
   Genes: SLC15A1 or SLC15A2

5105. Transport of GlnHisHis, Extracellular (reversible)
   H+ [cytosol] + Glutaminyl-Histidyl-Histidine [cytosol] -> H+ [extracellular] + Glutaminyl-Histidyl-Histidine [extracellular]
   Genes: SLC15A1 or SLC15A2

5106. Transport of GlnHisLys, Extracellular
   H+ [extracellular] + Glutaminyl-Histidyl-Lysine [extracellular] -> H+ [cytosol] + Glutaminyl-Histidyl-Lysine [cytosol]
   Genes: SLC15A1 or SLC15A2

5107. Transport of GlnHisLys, Extracellular (reversible)
   H+ [cytosol] + Glutaminyl-Histidyl-Lysine [cytosol] -> H+ [extracellular] + Glutaminyl-Histidyl-Lysine [extracellular]
   Genes: SLC15A1 or SLC15A2

5108. Transport of GlnLysLys, Extracellular
   H+ [extracellular] + Glutaminyl-Lysyl-Lysine [extracellular] -> H+ [cytosol] + Glutaminyl-Lysyl-Lysine [cytosol]
   Genes: SLC15A1 or SLC15A2

5109. Transport of GlnLysLys, Extracellular (reversible)
   H+ [cytosol] + Glutaminyl-Lysyl-Lysine [cytosol] -> H+ [extracellular] + Glutaminyl-Lysyl-Lysine [extracellular]
   Genes: SLC15A1 or SLC15A2

5110. Transport of GlnLysTrp, Extracellular
   H+ [extracellular] + Glutaminyl-Lysyl-Tryptophan [extracellular] -> H+ [cytosol] + Glutaminyl-Lysyl-Tryptophan [cytosol]
   Genes: SLC15A1 or SLC15A2

5111. Transport of GlnLysTrp, Extracellular (reversible)
   H+ [cytosol] + Glutaminyl-Lysyl-Tryptophan [cytosol] -> H+ [extracellular] + Glutaminyl-Lysyl-Tryptophan [extracellular]
   Genes: SLC15A1 or SLC15A2

5112. Transport of GlnProGlu, Extracellular
   H+ [extracellular] + Glutaminyl-Prolyl-Glutamate [extracellular] -> H+ [cytosol] + Glutaminyl-Prolyl-Glutamate [cytosol]
   Genes: SLC15A1 or SLC15A2

5113. Transport of GlnProGlu, Extracellular (reversible)
   H+ [cytosol] + Glutaminyl-Prolyl-Glutamate [cytosol] -> H+ [extracellular] + Glutaminyl-Prolyl-Glutamate [extracellular]
   Genes: SLC15A1 or SLC15A2

5114. Transport of GlnTrpGlu, Extracellular
   H+ [extracellular] + Glutaminyl-Tryptophanyl-Glutamate [extracellular] -> H+ [cytosol] + Glutaminyl-Tryptophanyl-Glutamate [cytosol]
   Genes: SLC15A1 or SLC15A2

5115. Transport of GlnTrpGlu, Extracellular (reversible)
   H+ [cytosol] + Glutaminyl-Tryptophanyl-Glutamate [cytosol] -> H+ [extracellular] + Glutaminyl-Tryptophanyl-Glutamate [extracellular]
   Genes: SLC15A1 or SLC15A2

5116. Transport of GlnTyrLeu, Extracellular
   H+ [extracellular] + Glutaminyl-Tyrosyl-Leucine [extracellular] -> H+ [cytosol] + Glutaminyl-Tyrosyl-Leucine [cytosol]
   Genes: SLC15A1 or SLC15A2

5117. Transport of GlnTyrLeu, Extracellular (reversible)
   H+ [cytosol] + Glutaminyl-Tyrosyl-Leucine [cytosol] -> H+ [extracellular] + Glutaminyl-Tyrosyl-Leucine [extracellular]
   Genes: SLC15A1 or SLC15A2

5118. Transport of GluArgLeu, Extracellular
   H+ [extracellular] + Glutaminyl-Arginyl-Leucine [extracellular] -> H+ [cytosol] + Glutaminyl-Arginyl-Leucine [cytosol]
   Genes: SLC15A1 or SLC15A2

5119. Transport of GluArgLeu, Extracellular (reversible)
   H+ [cytosol] + Glutaminyl-Arginyl-Leucine [cytosol] -> H+ [extracellular] + Glutaminyl-Arginyl-Leucine [extracellular]
   Genes: SLC15A1 or SLC15A2

5120. Transport of GluAsnLeu, Extracellular
   H+ [extracellular] + Glutaminyl-Asparaginyl-Leucine [extracellular] -> H+ [cytosol] + Glutaminyl-Asparaginyl-Leucine [cytosol]
   Genes: SLC15A1 or SLC15A2

5121. Transport of GluAsnLeu, Extracellular (reversible)
   H+ [cytosol] + Glutaminyl-Asparaginyl-Leucine [cytosol] -> H+ [extracellular] + Glutaminyl-Asparaginyl-Leucine [extracellular]
   Genes: SLC15A1 or SLC15A2

5122. Transport of GluGlu, Extracellular
   H+ [extracellular] + Glutamyl-Glutamate [extracellular] -> H+ [cytosol] + Glutamyl-Glutamate [cytosol]
   Genes: SLC15A1 or SLC15A2

5123. Transport of GluGlu, Extracellular (reversible)
   H+ [cytosol] + Glutamyl-Glutamate [cytosol] -> H+ [extracellular] + Glutamyl-Glutamate [extracellular]
   Genes: SLC15A1 or SLC15A2

5124. Transport of GluIleLys, Extracellular
   H+ [extracellular] + Glutamyl-Isoleucyl-Lysine [extracellular] -> H+ [cytosol] + Glutamyl-Isoleucyl-Lysine [cytosol]
   Genes: SLC15A1 or SLC15A2

5125. Transport of GluIleLys, Extracellular (reversible)
   H+ [cytosol] + Glutamyl-Isoleucyl-Lysine [cytosol] -> H+ [extracellular] + Glutamyl-Isoleucyl-Lysine [extracellular]
   Genes: SLC15A1 or SLC15A2

5126. Transport of GluLeu, Extracellular
   H+ [extracellular] + Glutamyl-Leucine [extracellular] -> H+ [cytosol] + Glutamyl-Leucine [cytosol]
   Genes: SLC15A1 or SLC15A2

5127. Transport of GluLeu, Extracellular (reversible)
   H+ [cytosol] + Glutamyl-Leucine [cytosol] -> H+ [extracellular] + Glutamyl-Leucine [extracellular]
   Genes: SLC15A1 or SLC15A2

5128. Transport of GluMet, Extracellular
   H+ [extracellular] + Glutamyl-Methionine [extracellular] -> H+ [cytosol] + Glutamyl-Methionine [cytosol]
   Genes: SLC15A1 or SLC15A2

5129. Transport of GluMet, Extracellular (reversible)
   H+ [cytosol] + Glutamyl-Methionine [cytosol] -> H+ [extracellular] + Glutamyl-Methionine [extracellular]
   Genes: SLC15A1 or SLC15A2

5130. Transport of GluMetHis, Extracellular
   H+ [extracellular] + Glutamyl-Methioninyl-Histidine [extracellular] -> H+ [cytosol] + Glutamyl-Methioninyl-Histidine [cytosol]
   Genes: SLC15A1 or SLC15A2

5131. Transport of GluMetHis, Extracellular (reversible)
   H+ [cytosol] + Glutamyl-Methioninyl-Histidine [cytosol] -> H+ [extracellular] + Glutamyl-Methioninyl-Histidine [extracellular]
   Genes: SLC15A1 or SLC15A2

5132. Transport of GluThr, Extracellular
   H+ [extracellular] + Glutamyl-Threonine [extracellular] -> H+ [cytosol] + Glutamyl-Threonine [cytosol]
   Genes: SLC15A1 or SLC15A2

5133. Transport of GluThr, Extracellular (reversible)
   H+ [cytosol] + Glutamyl-Threonine [cytosol] -> H+ [extracellular] + Glutamyl-Threonine [extracellular]
   Genes: SLC15A1 or SLC15A2

5134. Transport of GluThrLys, Extracellular
   H+ [extracellular] + Glutamyl-Threonyl-Lysine [extracellular] -> H+ [cytosol] + Glutamyl-Threonyl-Lysine [cytosol]
   Genes: SLC15A1 or SLC15A2

5135. Transport of GluThrLys, Extracellular (reversible)
   H+ [cytosol] + Glutamyl-Threonyl-Lysine [cytosol] -> H+ [extracellular] + Glutamyl-Threonyl-Lysine [extracellular]
   Genes: SLC15A1 or SLC15A2

5136. Transport of GluTrpAla, Extracellular
   H+ [extracellular] + Glutamyl-Tryptophanyl-Alanine [extracellular] -> H+ [cytosol] + Glutamyl-Tryptophanyl-Alanine [cytosol]
   Genes: SLC15A1 or SLC15A2

5137. Transport of GluTrpAla, Extracellular (reversible)
   H+ [cytosol] + Glutamyl-Tryptophanyl-Alanine [cytosol] -> H+ [extracellular] + Glutamyl-Tryptophanyl-Alanine [extracellular]
   Genes: SLC15A1 or SLC15A2

5138. Transport of GlyHisAsn, Extracellular
   H+ [extracellular] + Glycyl-Histidyl-Asparagine [extracellular] -> H+ [cytosol] + Glycyl-Histidyl-Asparagine [cytosol]
   Genes: SLC15A1 or SLC15A2

5139. Transport of GlyHisAsn, Extracellular (reversible)
   H+ [cytosol] + Glycyl-Histidyl-Asparagine [cytosol] -> H+ [extracellular] + Glycyl-Histidyl-Asparagine [extracellular]
   Genes: SLC15A1 or SLC15A2

5140. Transport of GlyHisLys, Extracellular
   H+ [extracellular] + Glycyl-Histidyl-Lysine [extracellular] -> H+ [cytosol] + Glycyl-Histidyl-Lysine [cytosol]
   Genes: SLC15A1 or SLC15A2

5141. Transport of GlyHisLys, Extracellular (reversible)
   H+ [cytosol] + Glycyl-Histidyl-Lysine [cytosol] -> H+ [extracellular] + Glycyl-Histidyl-Lysine [extracellular]
   Genes: SLC15A1 or SLC15A2

5142. Transport of GlyLysCys, Extracellular
   H+ [extracellular] + Glycyl-Lysyl-Cysteine [extracellular] -> H+ [cytosol] + Glycyl-Lysyl-Cysteine [cytosol]
   Genes: SLC15A1 or SLC15A2

5143. Transport of GlyLysCys, Extracellular (reversible)
   H+ [cytosol] + Glycyl-Lysyl-Cysteine [cytosol] -> H+ [extracellular] + Glycyl-Lysyl-Cysteine [extracellular]
   Genes: SLC15A1 or SLC15A2

5144. Transport of GlyLysPhe, Extracellular
   H+ [extracellular] + Glycyl-Lysyl-Phenylalanine [extracellular] -> H+ [cytosol] + Glycyl-Lysyl-Phenylalanine [cytosol]
   Genes: SLC15A1 or SLC15A2

5145. Transport of GlyLysPhe, Extracellular (reversible)
   H+ [cytosol] + Glycyl-Lysyl-Phenylalanine [cytosol] -> H+ [extracellular] + Glycyl-Lysyl-Phenylalanine [extracellular]
   Genes: SLC15A1 or SLC15A2

5146. Transport of GlyTyrLys, Extracellular
   H+ [extracellular] + Glycyl-Tyrosyl-Lysine [extracellular] -> H+ [cytosol] + Glycyl-Tyrosyl-Lysine [cytosol]
   Genes: SLC15A1 or SLC15A2

5147. Transport of GlyTyrLys, Extracellular (reversible)
   H+ [cytosol] + Glycyl-Tyrosyl-Lysine [cytosol] -> H+ [extracellular] + Glycyl-Tyrosyl-Lysine [extracellular]
   Genes: SLC15A1 or SLC15A2

5148. Transport of GlyValHis, Extracellular
   H+ [extracellular] + Glycyl-Valyl-Histidine [extracellular] -> H+ [cytosol] + Glycyl-Valyl-Histidine [cytosol]
   Genes: SLC15A1 or SLC15A2

5149. Transport of GlyValHis, Extracellular (reversible)
   H+ [cytosol] + Glycyl-Valyl-Histidine [cytosol] -> H+ [extracellular] + Glycyl-Valyl-Histidine [extracellular]
   Genes: SLC15A1 or SLC15A2

5150. Transport of HisArgCys, Extracellular
   H+ [extracellular] + Histidyl-Arginyl-Cysteine [extracellular] -> H+ [cytosol] + Histidyl-Arginyl-Cysteine [cytosol]
   Genes: SLC15A1 or SLC15A2

5151. Transport of HisArgCys, Extracellular (reversible)
   H+ [cytosol] + Histidyl-Arginyl-Cysteine [cytosol] -> H+ [extracellular] + Histidyl-Arginyl-Cysteine [extracellular]
   Genes: SLC15A1 or SLC15A2

5152. Transport of HisArgSer, Extracellular
   H+ [extracellular] + Histidyl-Arginyl-Serine [extracellular] -> H+ [cytosol] + Histidyl-Arginyl-Serine [cytosol]
   Genes: SLC15A1 or SLC15A2

5153. Transport of HisArgSer, Extracellular (reversible)
   H+ [cytosol] + Histidyl-Arginyl-Serine [cytosol] -> H+ [extracellular] + Histidyl-Arginyl-Serine [extracellular]
   Genes: SLC15A1 or SLC15A2

5154. Transport of HisAsp, Extracellular
   H+ [extracellular] + Histidyl-Aspartate [extracellular] -> H+ [cytosol] + Histidyl-Aspartate [cytosol]
   Genes: SLC15A1 or SLC15A2

5155. Transport of HisAsp, Extracellular (reversible)
   H+ [cytosol] + Histidyl-Aspartate [cytosol] -> H+ [extracellular] + Histidyl-Aspartate [extracellular]
   Genes: SLC15A1 or SLC15A2

5156. Transport of HisCysCys, Extracellular
   H+ [extracellular] + Histidyl-Cystyl-Cysteine [extracellular] -> H+ [cytosol] + Histidyl-Cystyl-Cysteine [cytosol]
   Genes: SLC15A1 or SLC15A2

5157. Transport of HisCysCys, Extracellular (reversible)
   H+ [cytosol] + Histidyl-Cystyl-Cysteine [cytosol] -> H+ [extracellular] + Histidyl-Cystyl-Cysteine [extracellular]
   Genes: SLC15A1 or SLC15A2

5158. Transport of HisGlnAla, Extracellular
   H+ [extracellular] + Histidyl-Glutaminyl-Alanine [extracellular] -> H+ [cytosol] + Histidyl-Glutaminyl-Alanine [cytosol]
   Genes: SLC15A1 or SLC15A2

5159. Transport of HisGlnAla, Extracellular (reversible)
   H+ [cytosol] + Histidyl-Glutaminyl-Alanine [cytosol] -> H+ [extracellular] + Histidyl-Glutaminyl-Alanine [extracellular]
   Genes: SLC15A1 or SLC15A2

5160. Transport of HisGlu, Extracellular
   H+ [extracellular] + Histidyl-Glutamate [extracellular] -> H+ [cytosol] + Histidyl-Glutamate [cytosol]
   Genes: SLC15A1 or SLC15A2

5161. Transport of HisGlu, Extracellular (reversible)
   H+ [cytosol] + Histidyl-Glutamate [cytosol] -> H+ [extracellular] + Histidyl-Glutamate [extracellular]
   Genes: SLC15A1 or SLC15A2

5162. Transport of HisGluGln, Extracellular
   H+ [extracellular] + Histidyl-Glutamyl-Glutamine [extracellular] -> H+ [cytosol] + Histidyl-Glutamyl-Glutamine [cytosol]
   Genes: SLC15A1 or SLC15A2

5163. Transport of HisGluGln, Extracellular (reversible)
   H+ [cytosol] + Histidyl-Glutamyl-Glutamine [cytosol] -> H+ [extracellular] + Histidyl-Glutamyl-Glutamine [extracellular]
   Genes: SLC15A1 or SLC15A2

5164. Transport of HisGlyLys, Extracellular
   H+ [extracellular] + Histidyl-Lysyl-Lysine [extracellular] -> H+ [cytosol] + Histidyl-Lysyl-Lysine [cytosol]
   Genes: SLC15A1 or SLC15A2

5165. Transport of HisGlyLys, Extracellular (reversible)
   H+ [cytosol] + Histidyl-Lysyl-Lysine [cytosol] -> H+ [extracellular] + Histidyl-Lysyl-Lysine [extracellular]
   Genes: SLC15A1 or SLC15A2

5166. Transport of HisHisLys, Extracellular
   H+ [extracellular] + Histidyl-Histidyl-Lysine [extracellular] -> H+ [cytosol] + Histidyl-Histidyl-Lysine [cytosol]
   Genes: SLC15A1 or SLC15A2

5167. Transport of HisHisLys, Extracellular (reversible)
   H+ [cytosol] + Histidyl-Histidyl-Lysine [cytosol] -> H+ [extracellular] + Histidyl-Histidyl-Lysine [extracellular]
   Genes: SLC15A1 or SLC15A2

5168. Transport of HisLysAla, Extracellular
   H+ [extracellular] + Histidyl-Lysyl-Alanine [extracellular] -> H+ [cytosol] + Histidyl-Lysyl-Alanine [cytosol]
   Genes: SLC15A1 or SLC15A2

5169. Transport of HisLysAla, Extracellular (reversible)
   H+ [cytosol] + Histidyl-Lysyl-Alanine [cytosol] -> H+ [extracellular] + Histidyl-Lysyl-Alanine [extracellular]
   Genes: SLC15A1 or SLC15A2

5170. Transport of HisLysGlu, Extracellular
   H+ [extracellular] + Histidyl-Lysyl-Glutamate [extracellular] -> H+ [cytosol] + Histidyl-Lysyl-Glutamate [cytosol]
   Genes: SLC15A1 or SLC15A2

5171. Transport of HisLysGlu, Extracellular (reversible)
   H+ [cytosol] + Histidyl-Lysyl-Glutamate [cytosol] -> H+ [extracellular] + Histidyl-Lysyl-Glutamate [extracellular]
   Genes: SLC15A1 or SLC15A2

5172. Transport of HisLysIle, Extracellular
   H+ [extracellular] + Histidyl-Lysyl-Isoleucine [extracellular] -> H+ [cytosol] + Histidyl-Lysyl-Isoleucine [cytosol]
   Genes: SLC15A1 or SLC15A2

5173. Transport of HisLysIle, Extracellular (reversible)
   H+ [cytosol] + Histidyl-Lysyl-Isoleucine [cytosol] -> H+ [extracellular] + Histidyl-Lysyl-Isoleucine [extracellular]
   Genes: SLC15A1 or SLC15A2

5174. Transport of HisLysThr, Extracellular
   H+ [extracellular] + Histidyl-Lysyl-Threonine [extracellular] -> H+ [cytosol] + Histidyl-Lysyl-Threonine [cytosol]
   Genes: SLC15A1 or SLC15A2

5175. Transport of HisLysThr, Extracellular (reversible)
   H+ [cytosol] + Histidyl-Lysyl-Threonine [cytosol] -> H+ [extracellular] + Histidyl-Lysyl-Threonine [extracellular]
   Genes: SLC15A1 or SLC15A2

5176. Transport of HisLysVal, Extracellular
   H+ [extracellular] + Histidyl-Lysyl-Valine [extracellular] -> H+ [cytosol] + Histidyl-Lysyl-Valine [cytosol]
   Genes: SLC15A1 or SLC15A2

5177. Transport of HisLysVal, Extracellular (reversible)
   H+ [cytosol] + Histidyl-Lysyl-Valine [cytosol] -> H+ [extracellular] + Histidyl-Lysyl-Valine [extracellular]
   Genes: SLC15A1 or SLC15A2

5178. Transport of HisMet, Extracellular
   H+ [extracellular] + Histidyl-Methionine [extracellular] -> H+ [cytosol] + Histidyl-Methionine [cytosol]
   Genes: SLC15A1 or SLC15A2

5179. Transport of HisMet, Extracellular (reversible)
   H+ [cytosol] + Histidyl-Methionine [cytosol] -> H+ [extracellular] + Histidyl-Methionine [extracellular]
   Genes: SLC15A1 or SLC15A2

5180. Transport of HisMetGln, Extracellular
   H+ [extracellular] + Histidyl-Methionyl-Glutamine [extracellular] -> H+ [cytosol] + Histidyl-Methionyl-Glutamine [cytosol]
   Genes: SLC15A1 or SLC15A2

5181. Transport of HisMetGln, Extracellular (reversible)
   H+ [cytosol] + Histidyl-Methionyl-Glutamine [cytosol] -> H+ [extracellular] + Histidyl-Methionyl-Glutamine [extracellular]
   Genes: SLC15A1 or SLC15A2

Subsystem: Transport